One subsystem of 244362.0 (lanl/friendlyNets), a genome-scale metabolic model of Ruminococcus sp. YE71: 91 reactions and 81 genes.
The model file names no subsystems; reactions are grouped by the subsystem or pathway that their identifiers have in BiGG, VMH, KEGG or MetaCyc, so a group may be only a fragment of its pathway.

reaction | equation | compartment | EC | gene rule | PMID
Transport of dicarboxylates, extracellular | H+ [extracellular space] + Fumarate [extracellular space] ⇌ Fumarate [cytosol] + H+ [cytosol] | several | 2.A.56.-.- | SFW33864.1 | -
Urea transport via facilitate diffusion | Urea [extracellular space] ⇌ Urea [cytosol] | several | - | SFW40876.1 | -
Transport of succinate, extracellular | Succinate [extracellular space] + H+ [extracellular space] ⇌ Succinate [cytosol] + H+ [cytosol] | several | 2.A.56.-.- | SFW33864.1 | -
L-methionine R-oxide transport via ABC system | L-methionine R-oxide [extracellular space] + H2O [cytosol] + ATP [cytosol] → L-methionine R-oxide [cytosol] + ADP [cytosol] + Phosphate [cytosol] + H+ [cytosol] | several | - | SFW12823.1 and SFW12833.1 | -
Lead (Pb+2) ABC transporter | Pb [cytosol] + H2O [cytosol] + ATP [cytosol] → Pb [extracellular space] + ADP [cytosol] + Phosphate [cytosol] + H+ [cytosol] | several | - | SFW35198.1 or SFW20717.1 or SFW20145.1 or SFW44543.1 | -
oligopeptide-transporting ATPase | L-alanylglycine [extracellular space] + H2O [cytosol] + ATP [cytosol] → L-alanylglycine [cytosol] + ADP [cytosol] + Phosphate [cytosol] + H+ [cytosol] | several | 3.6.3.23, 3.A.1.5.- | SFW33256.1 or SFW36896.1 | -
Dipeptide transport via ABC system (ala-thr) | ala-L-Thr-L [extracellular space] + H2O [cytosol] + ATP [cytosol] → ala-L-Thr-L [cytosol] + ADP [cytosol] + Phosphate [cytosol] + H+ [cytosol] | several | 3.A.1.5.- | SFW33256.1 or SFW36896.1 | -
Dipeptide transport via ABC system (ala-glu) | ala-L-glu-L [extracellular space] + H2O [cytosol] + ATP [cytosol] → ala-L-glu-L [cytosol] + ADP [cytosol] + Phosphate [cytosol] + H+ [cytosol] | several | 3.A.1.5.- | SFW33256.1 or SFW36896.1 | -
salicin transport via PEP:Pyr PTS | Phosphoenolpyruvate [cytosol] + Salicin [extracellular space] ⇌ Salicin-6P [cytosol] + Pyruvate [cytosol] | several | - | SFW19222.1 or SFW23308.1 | -
D-glucosamine transport via PEP:Pyr PTS | GLUM [extracellular space] + Phosphoenolpyruvate [cytosol] ⇌ D-Glucosamine phosphate [cytosol] + Pyruvate [cytosol] | several | - | SFW19222.1 or SFW23308.1 | -
D-fructose transport via PEP:Pyr PTS | D-Fructose [extracellular space] + Phosphoenolpyruvate [cytosol] ⇌ D-fructose-1-phosphate [cytosol] + Pyruvate [cytosol] | several | - | SFW19222.1 or SFW23308.1 | -
mannitol transport via PEP:Pyr PTS | D-Mannitol [extracellular space] + Phosphoenolpyruvate [cytosol] ⇌ D-mannitol-1-phosphate [cytosol] + Pyruvate [cytosol] | several | - | SFW19222.1 or SFW23308.1 | -
maltose transport via PEP:Pyr PTS | Maltose [extracellular space] + Phosphoenolpyruvate [cytosol] ⇌ maltose-6-phosphate [cytosol] + Pyruvate [cytosol] | several | - | SFW19222.1 or SFW23308.1 | -
sucrose transport via PEP:Pyr PTS | Sucrose [extracellular space] + Phosphoenolpyruvate [cytosol] ⇌ 6-Phosphosucrose [cytosol] + Pyruvate [cytosol] | several | - | SFW19269.1 or SFW19269.1 or SFW19269.1 or SFW19222.1 or SFW23308.1 | -
Galactitol transport via PEP:Pyr PTS | Dulcose [extracellular space] + Phosphoenolpyruvate [cytosol] ⇌ Galactitol 1-phosphate [cytosol] + Pyruvate [cytosol] | several | - | SFW19222.1 or SFW23308.1 | -
N-Acetyl-D-glucosamine transport via PEP:Pyr PTS | N-Acetyl-D-glucosamine [extracellular space] + Phosphoenolpyruvate [cytosol] ⇌ Pyruvate [cytosol] + N-Acetyl-D-glucosamine 6-phosphate [cytosol] | several | - | SFW19222.1 or SFW23308.1 | -
arbutin transport via PEP:Pyr PTS | Ursin [extracellular space] + Phosphoenolpyruvate [cytosol] ⇌ Arbutin-6P [cytosol] + Pyruvate [cytosol] | several | - | SFW19222.1 or SFW23308.1 | -
D-sorbitol transport via PEP:Pyr PTS (periplasm) | Sorbitol [extracellular space] + Phosphoenolpyruvate [cytosol] ⇌ Sorbitol 6-phosphate [cytosol] + Pyruvate [cytosol] | several | - | SFW19222.1 or SFW23308.1 | -
D-mannose transport via PEP:Pyr PTS | D-Mannose [extracellular space] + Phosphoenolpyruvate [cytosol] ⇌ D-mannose-6-phosphate [cytosol] + Pyruvate [cytosol] | several | - | SFW19222.1 or SFW23308.1 | -
D-glucose transport via PEP:Pyr PTS | D-Glucose [extracellular space] + Phosphoenolpyruvate [cytosol] ⇌ D-glucose-6-phosphate [cytosol] + Pyruvate [cytosol] | several | - | SFW19222.1 or SFW23308.1 | -
trehalose transport via PEP:Pyr PTS | TRHL [extracellular space] + Phosphoenolpyruvate [cytosol] ⇌ Trehalose 6-phosphate [cytosol] + Pyruvate [cytosol] | several | - | SFW19222.1 or SFW23308.1 | -
Na+/Proline-L symporter | L-Proline [extracellular space] + Na+ [extracellular space] ⇌ L-Proline [cytosol] + Na+ [cytosol] | several | - | SFW50021.1 | -
Cadmium-translocating P-type ATPase | Cd2+ [cytosol] + H2O [cytosol] + ATP [cytosol] → Cd2+ [extracellular space] + ADP [cytosol] + Phosphate [cytosol] + H+ [cytosol] | several | 3.6.3.3, 3.6.3.46, 3.A.3.-.- | SFW35198.1 or SFW20717.1 or SFW20145.1 or SFW44543.1 | -
Cob(1)alamin transport via ABC system (periplasm) | Cbl [extracellular space] + H2O [cytosol] + ATP [cytosol] → Cbl [cytosol] + ADP [cytosol] + Phosphate [cytosol] + H+ [cytosol] | several | 3.6.3.33 | SFW22740.1 or SFW22731.1 or SFW32084.1 | -
H2Ot5 | H2O [cytosol] → H2O [extracellular space] | several | - | SFW25670.1 | -
NAD(P) transhydrogenase (periplasm) | NADH [cytosol] + NADP [cytosol] + 2 H+ [extracellular space] ⇌ NAD [cytosol] + NADPH [cytosol] + 2 H+ [cytosol] | several | 1.6.1.1 | SFW44270.1 or SFW44256.1 or SFW44261.1 | -
nonpolar-amino-acid-transporting ATPase | L-Leucine [extracellular space] + H2O [cytosol] + ATP [cytosol] → L-Leucine [cytosol] + ADP [cytosol] + Phosphate [cytosol] + H+ [cytosol] | several | 3.6.3.22 | SFW45114.1 or SFW45106.1 or SFW45136.1 or SFW45122.1 or SFW33496.1 or SFW11210.1 or SFW45129.1 | -
oligopeptide-transporting ATPase | Cys-Gly [extracellular space] + H2O [cytosol] + ATP [cytosol] → Cys-Gly [cytosol] + ADP [cytosol] + Phosphate [cytosol] + H+ [cytosol] | several | 3.6.3.23, 3.A.1.5.- | SFW35297.1 or SFW33256.1 or SFW35307.1 or SFW36896.1 or SFW36878.1 | -
Ammonia transport via diffusion | NH3 [extracellular space] ⇌ NH3 [cytosol] | several | - | SFW49627.1 | -
nickel transport via ABC system | Ni2+ [extracellular space] + H2O [cytosol] + ATP [cytosol] → Ni2+ [cytosol] + ADP [cytosol] + Phosphate [cytosol] + H+ [cytosol] | several | 3.6.3.24, 7.2.2.i | SFW35260.1 | -
oligopeptide-transporting ATPase | Gly-Met [extracellular space] + H2O [cytosol] + ATP [cytosol] → Gly-Met [cytosol] + ADP [cytosol] + Phosphate [cytosol] + H+ [cytosol] | several | 3.6.3.23, 3.A.1.5.- | SFW33256.1 or SFW36896.1 | -
phosphate-transporting ATPase | Phosphate [extracellular space] + H2O [cytosol] + ATP [cytosol] → ADP [cytosol] + 2 Phosphate [cytosol] + H+ [cytosol] | several | 3.6.3.27, 3.A.1.7.-, 7.3.2.1 | SFW34971.1 or SFW43081.1 or SFW35825.1 or SFW37032.1 or SFW46084.1 or SFW19799.1 or SFW20866.1 or SFW52896.1 or SFW21408.1 or SFW11111.1 or SFW31423.1 | -
nonpolar-amino-acid-transporting ATPase | L-Methionine [extracellular space] + H2O [cytosol] + ATP [cytosol] → ADP [cytosol] + Phosphate [cytosol] + L-Methionine [cytosol] + H+ [cytosol] | several | 3.6.3.22 | (SFW12823.1 and SFW12833.1) or SFW12814.1 or SFW35026.1 | -
zinc transport via ABC system | Zn2+ [extracellular space] + H2O [cytosol] + ATP [cytosol] → Zn2+ [cytosol] + ADP [cytosol] + Phosphate [cytosol] + H+ [cytosol] | several | 3.A.1.15.-, 7.2.2.s | SFW26766.1 or SFW26758.1 or SFW52946.1 or SFW26774.1 | -
oligopeptide-transporting ATPase | ala-L-asp-L [extracellular space] + H2O [cytosol] + ATP [cytosol] → ala-L-asp-L [cytosol] + ADP [cytosol] + Phosphate [cytosol] + H+ [cytosol] | several | 3.6.3.23, 3.A.1.5.- | SFW33256.1 or SFW36896.1 | -
Gly-Phe ABC transporters | Gly-Phe [extracellular space] + H2O [cytosol] + ATP [cytosol] → ADP [cytosol] + Phosphate [cytosol] + H+ [cytosol] + Gly-Phe [cytosol] | several | 3.A.1.5.- | SFW33256.1 or SFW36896.1 | -
D-methionine transport via ABC system | D-Methionine [extracellular space] + H2O [cytosol] + ATP [cytosol] → D-Methionine [cytosol] + ADP [cytosol] + Phosphate [cytosol] + H+ [cytosol] | several | 7.4.2.j | SFW12823.1 and SFW12833.1 | -
Gly-Cys ABC transporters | Gly-Cys [extracellular space] + H2O [cytosol] + ATP [cytosol] → ADP [cytosol] + Phosphate [cytosol] + H+ [cytosol] + Gly-Cys [cytosol] | several | 3.A.1.5.- | SFW33256.1 or SFW36887.1 or SFW14642.1 or SFW14628.1 or SFW36896.1 | -
oligopeptide-transporting ATPase | Gly-Gln [extracellular space] + H2O [cytosol] + ATP [cytosol] → ADP [cytosol] + Phosphate [cytosol] + H+ [cytosol] + Gly-Gln [cytosol] | several | 3.6.3.23, 3.A.1.5.- | SFW33256.1 or SFW36896.1 | -
riboflavin transport in via proton symport | Riboflavin [extracellular space] + H+ [extracellular space] ⇌ H+ [cytosol] + Riboflavin [cytosol] | several | - | SFW23560.1 | -
Maltose-ABC transport | H2O [cytosol] + ATP [cytosol] + Maltose [extracellular space] → ADP [cytosol] + Phosphate [cytosol] + H+ [cytosol] + Maltose [cytosol] | several | 3.6.3.18, 3.6.3.19, 3.A.1.1.- | SFW16378.1 or SFW46064.1 or SFW21337.1 or SFW21382.1 or SFW43577.1 or SFW21327.1 or SFW46071.1 or SFW43583.1 or SFW21372.1 or SFW16313.1 or SFW16390.1 | -
Gly-Try ABC transporters | Gly-Tyr [extracellular space] + H2O [cytosol] + ATP [cytosol] → ADP [cytosol] + Phosphate [cytosol] + H+ [cytosol] + Gly-Tyr [cytosol] | several | 3.A.1.5.- | SFW33256.1 or SFW36896.1 | -
sulfate-transporting ATPase | Sulfate [extracellular space] + H2O [cytosol] + ATP [cytosol] → ADP [cytosol] + Phosphate [cytosol] + Sulfate [cytosol] + H+ [cytosol] | several | 3.6.3.25 | SFW18848.1 and (SFW18838.1 or SFW50155.1) and SFW18809.1 and SFW18856.1 | -
sulfate transport in via proton symport | Sulfate [extracellular space] + H+ [extracellular space] ⇌ Sulfate [cytosol] + H+ [cytosol] | several | 2.A.53.-.- | SFW48948.1 | -
Proton sodium antiport | H+ [cytosol] + Na+ [extracellular space] ⇌ H+ [extracellular space] + Na+ [cytosol] | several | - | SFW26558.1 or SFW26558.1 | -
L-methionine S-oxide transport via ABC system | L-Methionine S-oxide [extracellular space] + H2O [cytosol] + ATP [cytosol] → L-Methionine S-oxide [cytosol] + ADP [cytosol] + Phosphate [cytosol] + H+ [cytosol] | several | - | SFW12823.1 and SFW12833.1 | -
Mercury (Hg+2) ABC transporter (periplasm) | Hg2+ [cytosol] + H2O [cytosol] + ATP [cytosol] → Hg2+ [extracellular space] + ADP [cytosol] + Phosphate [cytosol] + H+ [cytosol] | several | - | SFW35198.1 or SFW20717.1 or SFW20145.1 or SFW44543.1 | -
oligopeptide-transporting ATPase | Ala-Leu [extracellular space] + H2O [cytosol] + ATP [cytosol] → ADP [cytosol] + Phosphate [cytosol] + H+ [cytosol] + Ala-Leu [cytosol] | several | 3.6.3.23, 3.A.1.5.- | SFW33256.1 or SFW36896.1 | -
oligopeptide-transporting ATPase | gly-asp-L [extracellular space] + H2O [cytosol] + ATP [cytosol] → ADP [cytosol] + Phosphate [cytosol] + H+ [cytosol] + gly-asp-L [cytosol] | several | 3.6.3.23 | SFW33256.1 or SFW36896.1 | -
phosphate transport in/out via three Na+ symporter | Phosphate [extracellular space] + 3 Na+ [extracellular space] ⇌ Phosphate [cytosol] + 3 Na+ [cytosol] | several | 2.A.58.-.- | SFW52677.1 or SFW29832.1 | -
Dipeptide transport via ABC system (gly-pro-L) | gly-pro-L [extracellular space] + H2O [cytosol] + ATP [cytosol] → ADP [cytosol] + Phosphate [cytosol] + H+ [cytosol] + gly-pro-L [cytosol] | several | 3.A.1.5.- | SFW33256.1 or SFW36896.1 | -
thiosulfate transport via ABC system | H2S2O3 [extracellular space] + H2O [cytosol] + ATP [cytosol] → ADP [cytosol] + Phosphate [cytosol] + H+ [cytosol] + H2S2O3 [cytosol] | several | 3.6.3.25, 7.3.2.d | SFW18809.1 or SFW18856.1 | -
Gly-Leu ABC transporters | Gly-Leu [extracellular space] + H2O [cytosol] + ATP [cytosol] → ADP [cytosol] + Phosphate [cytosol] + H+ [cytosol] + Gly-Leu [cytosol] | several | 3.A.1.5.- | SFW33256.1 or SFW36896.1 | -
nonpolar-amino-acid-transporting ATPase | L-Isoleucine [extracellular space] + H2O [cytosol] + ATP [cytosol] → ADP [cytosol] + Phosphate [cytosol] + H+ [cytosol] + L-Isoleucine [cytosol] | several | 3.6.3.22 | SFW45106.1 or SFW45136.1 or SFW45122.1 or SFW33496.1 or SFW11210.1 or SFW45129.1 or SFW45114.1 | -
Biotin ABC transporter | BIOT [extracellular space] + H2O [cytosol] + ATP [cytosol] → ADP [cytosol] + Phosphate [cytosol] + H+ [cytosol] + BIOT [cytosol] | several | - | SFW22898.1 or SFW44529.1 | -
potassium transport out via proton antiport | K+ [cytosol] + H+ [extracellular space] ⇌ K+ [extracellular space] + H+ [cytosol] | several | 2.A.37.-.- | SFW17082.1 | -
Vitamin ABC transport | Vitamin B12 [extracellular space] + H2O [cytosol] + ATP [cytosol] → Vitamin B12 [cytosol] + ADP [cytosol] + Phosphate [cytosol] + H+ [cytosol] | several | - | SFW22740.1 or SFW22731.1 or SFW32084.1 | -
Dipeptide transport via ABC system (gly-glu) | gly-glu-L [extracellular space] + H2O [cytosol] + ATP [cytosol] → ADP [cytosol] + Phosphate [cytosol] + H+ [cytosol] + gly-glu-L [cytosol] | several | - | SFW33256.1 or SFW36896.1 | -
oligopeptide-transporting ATPase | Ala-Gln [extracellular space] + H2O [cytosol] + ATP [cytosol] → ADP [cytosol] + Phosphate [cytosol] + H+ [cytosol] + Ala-Gln [cytosol] | several | 3.6.3.23, 3.A.1.5.- | SFW33256.1 or SFW36896.1 | -
Uracil permease | Uracil [extracellular space] + H+ [extracellular space] ⇌ H+ [cytosol] + Uracil [cytosol] | several | 2.A.40.-.- | SFW26872.1 | -
Dipeptide transport via ABC system (met-ala) | met-L-ala-L [extracellular space] + H2O [cytosol] + ATP [cytosol] → ADP [cytosol] + Phosphate [cytosol] + H+ [cytosol] + met-L-ala-L [cytosol] | several | 3.A.1.5.- | SFW33256.1 or SFW36896.1 | -
nonpolar-amino-acid-transporting ATPase | L-Valine [extracellular space] + H2O [cytosol] + ATP [cytosol] → ADP [cytosol] + Phosphate [cytosol] + H+ [cytosol] + L-Valine [cytosol] | several | 3.6.3.22 | SFW45106.1 or SFW45136.1 or SFW45122.1 or SFW33496.1 or SFW11210.1 or SFW45129.1 or SFW45114.1 | -
Dipeptide transport via ABC system (gly-asn) | gly-asn-L [extracellular space] + H2O [cytosol] + ATP [cytosol] → gly-asn-L [cytosol] + ADP [cytosol] + Phosphate [cytosol] + H+ [cytosol] | several | 3.A.1.5.- | SFW33256.1 or SFW36896.1 | -
oligopeptide-transporting ATPase | Ala-His [extracellular space] + H2O [cytosol] + ATP [cytosol] → ADP [cytosol] + Phosphate [cytosol] + H+ [cytosol] + Ala-His [cytosol] | several | 3.6.3.23, 3.A.1.5.- | SFW33256.1 or SFW36896.1 | -
Adenosylcobalamin transport via ABC system (periplasm) | Calomide [extracellular space] + H2O [cytosol] + ATP [cytosol] → ADP [cytosol] + Phosphate [cytosol] + H+ [cytosol] + Calomide [cytosol] | several | 3.6.3.33 | SFW32084.1 or SFW22740.1 or SFW22731.1 | -
D-alanyl-D-alanine (DalaDala) transport via ABC system (periplasm) | Ala-Ala [extracellular space] + H2O [cytosol] + ATP [cytosol] → ADP [cytosol] + Phosphate [cytosol] + H+ [cytosol] + Ala-Ala [cytosol] | several | 3.6.3.23 | SFW35297.1 or SFW35307.1 or SFW36878.1 | -
Mg2+-importing ATPase | Mg [extracellular space] + H2O [cytosol] + ATP [cytosol] → Mg [cytosol] + ADP [cytosol] + Phosphate [cytosol] + H+ [cytosol] | several | 3.6.3.2, 7.2.2.m | - | -
ATP phosphohydrolase (ferric-ion-transporting) | fe3 [extracellular space] + H2O [cytosol] + ATP [cytosol] → fe3 [cytosol] + ADP [cytosol] + Phosphate [cytosol] + H+ [cytosol] | several | 3.6.3.30, 7.2.2.e | - | -
O2 transport via diffusion | O2 [extracellular space] ⇌ O2 [cytosol] | several | - | - | -
CO2 transporter via diffusion | CO2 [extracellular space] ⇌ CO2 [cytosol] | several | - | - | -
ADNt2r | H+ [extracellular space] + Adenosine [extracellular space] → H+ [cytosol] + Adenosine [cytosol] | several | - | - | -
calcium transport in/out via proton antiporter | Ca2+ [extracellular space] + H+ [cytosol] → Ca2+ [cytosol] + H+ [extracellular space] | several | 2.A.19.-.- | - | -
Heme transport via ABC system | H2O [cytosol] + ATP [cytosol] + Heme [extracellular space] → ADP [cytosol] + Phosphate [cytosol] + Heme [cytosol] + H+ [cytosol] | several | - | - | -
Thiamine transporter | H+ [extracellular space] + Thiamin [extracellular space] → H+ [cytosol] + Thiamin [cytosol] | several | - | - | -
manganese transport in via proton symport | Mn2+ [extracellular space] + H+ [extracellular space] → Mn2+ [cytosol] + H+ [cytosol] | several | 2.A.55.-.- | - | -
cobalt (Co+2) transport via diffusion (extracellular to periplasm) | Co2+ [extracellular space] → Co2+ [cytosol] | several | - | - | -
folate transport via proton simport | H+ [extracellular space] + Folate [extracellular space] → H+ [cytosol] + Folate [cytosol] | several | - | - | -
1,2 diacylglycerol transport via flipping (periplasm to cytoplasm, n-C18:0) | 1,2-Diacyl-sn-glycerol dioctadecanoyl [extracellular space] → 1,2-Diacyl-sn-glycerol dioctadecanoyl [cytosol] | several | - | - | -
ATP phosphohydrolase (disaccharide-importing) | H2O [cytosol] + ATP [cytosol] + Sucrose [extracellular space] → ADP [cytosol] + Phosphate [cytosol] + H+ [cytosol] + Sucrose [cytosol] | several | 3.6.3.18 | - | -
Reduced glutathione via ABC system (periplasm) | H2O [cytosol] + ATP [cytosol] + GSH [extracellular space] → ADP [cytosol] + Phosphate [cytosol] + GSH [cytosol] + H+ [cytosol] | several | 7.4.2.i | - | -
Fructoselysine transport via proton symport (periplasm) | H+ [extracellular space] + fructoselysine [extracellular space] → H+ [cytosol] + fructoselysine [cytosol] | several | - | - | -
Chloride/proton antiport | H+ [cytosol] + 2 Cl- [extracellular space] → H+ [extracellular space] + 2 Cl- [cytosol] | several | - | - | -
magnesium (Mg+2) transport in/out via proton antiport (periplasm) | 2 H+ [cytosol] + Mg [extracellular space] → 2 H+ [extracellular space] + Mg [cytosol] | several | - | - | -
TRANS-RXNBWI-115525 | H+ [cytosol] + fe3 [extracellular space] → H+ [extracellular space] + fe3 [cytosol] | several | - | - | -
Nitrate reductase (Ubiquinol-8) | H+ [extracellular space] + Nitrate [cytosol] + Ubiquinol-8 [cytosol] → H2O [cytosol] + Nitrite [cytosol] + Ubiquinone-8 [cytosol] | several | 1.7.99.4 | - | -
Copper transport via ABC system | Cu2+ [extracellular space] + H2O [cytosol] + ATP [cytosol] → Cu2+ [cytosol] + ADP [cytosol] + Phosphate [cytosol] + H+ [cytosol] | several | - | SFW35198.1 or SFW20717.1 or SFW20145.1 or SFW44543.1 | -
Copper-transporting ATPase | H2O [cytosol] + ATP [cytosol] + Cu2+ [cytosol] → ADP [cytosol] + Phosphate [cytosol] + Cu2+ [extracellular space] + H+ [cytosol] | several | 3.6.3.-, 3.6.3.4, 3.A.3.-.- | SFW35198.1 or SFW20717.1 or SFW20145.1 or SFW44543.1 | -
iron (II) transport via diffusion (extracellular to periplasm) | Fe2+ [cytosol] ⇌ Fe2+ [extracellular space] | several | - | SFW44570.1 or SFW19678.1 or SFW40169.1 | -
Transport of Fe2+ | H+ [extracellular space] + Fe2+ [extracellular space] → H+ [cytosol] + Fe2+ [cytosol] | several | - | - | -
cytochrome-aa oxidase (2 protons translocated) | cytochrome-aa-red [cytosol] + 0.5 O2 [cytosol] + 4 H+ [cytosol] → cytochrome-aa-ox [cytosol] + H2O [cytosol] + 2 H+ [extracellular space] | several | - | - | -
cytochrome-aa reductase (menaquinol: 2 protons) | Menaquinol 8 [cytosol] + cytochrome-aa-ox [cytosol] → 2 H+ [extracellular space] + Menaquinone 8 [cytosol] + cytochrome-aa-red [cytosol] | several | - | - | -

Subsystem: Transport